C4 photosynthetic carbon assimilation cycle, NAD-ME type in an organism or community that the file does not name
Subsystem of model_uvarum (saranicolesousa/S4WC), a genome-scale metabolic model of an organism or community that the file does not name. It holds 2 reactions.
The model file names no subsystems; reactions are grouped by the subsystem or pathway that their identifiers have in BiGG, VMH, KEGG or MetaCyc, so a group may be only a fragment of its pathway.

Boundary reactions, extracellular space, both ways: L-Alanine; L-Aspartate.